Propanoate metabolism in Lactiplantibacillus plantarum
Subsystem of Lactobacillus plantarum strain KLDS1.0391 (Tjmoutinho/Lactobacillus), a genome-scale metabolic model of Lactiplantibacillus plantarum. It holds 8 reactions and 12 genes.
The model file names no subsystems; reactions are grouped by the subsystem or pathway that their identifiers have in BiGG, VMH, KEGG or MetaCyc, so a group may be only a fragment of its pathway.

reaction | equation | compartment | EC | gene rule | PMID
(S)-2-Methyl-3-oxopropanoyl-CoA:pyruvate carboxyltransferase | Pyruvate + D-methylmalonyl-CoA ⇌ Oxaloacetate + Propionyl-CoA | cytosol | 2.1.3.1 | 1590_._465_._peg_._779 | -
Malonyl-CoA:pyruvate carboxytransferase | Pyruvate + Malonyl-CoA ⇌ Acetyl-CoA + Oxaloacetate | cytosol | 2.1.3.1 | 1590_._465_._peg_._779 | -
propanoyl-CoA:formate C-propanoyltransferase | CoA + 2-Oxobutyrate ⇌ Formate + Propionyl-CoA | cytosol | 2.3.1.-, 2.3.1.54 | 1590_._465_._peg_._1907 | -
propanoyl-CoA:phosphate propanoyltransferase | Phosphate + Propionyl-CoA ⇌ CoA + Propionyl phosphate | cytosol | 2.3.1.-, 2.3.1.222, 2.3.1.8 | 1590_._465_._peg_._2219 | -
ATP:propanoate phosphotransferase | ATP + Propionate ⇌ ADP + Propionyl phosphate | cytosol | 2.7.2.1, 2.7.2.15 | 1590_._465_._peg_._1352 or 1590_._465_._peg_._1442 or 1590_._465_._peg_._356 | -
3-oxopropanoate:NADP+ oxidoreductase (CoA-malonylating) | NADP + CoA + 3-Oxopropanoate ⇌ NADPH + H+ + Malonyl-CoA | cytosol | 1.2.1.-, 1.2.1.18, 1.2.1.75 | 1590_._465_._peg_._671 | -
Propane-1,3-diol:NAD+ 1-oxidoreductase | NADH + H+ + Propanal ⇌ NAD + Optal | cytosol | 1.1.1.1, 1.1.1.202 | 1590_._465_._peg_._1072 | -
2-Hydroxybutyrate:NAD+ oxidoreductase | NAD + 2-Hydroxybutyrate ⇌ NADH + H+ + 2-Oxobutyrate | cytosol | 1.1.1.27 | 1590_._465_._peg_._1310 or 1590_._465_._peg_._2031 or 1590_._465_._peg_._2487 or 1590_._465_._peg_._452 | -

Genes: 1590_._465_._peg_._779, 1590_._465_._peg_._1907, 1590_._465_._peg_._671, 1590_._465_._peg_._2219, 1590_._465_._peg_._1352, 1590_._465_._peg_._1442, 1590_._465_._peg_._356, 1590_._465_._peg_._1072, 1590_._465_._peg_._1310, 1590_._465_._peg_._2031, 1590_._465_._peg_._2487, 1590_._465_._peg_._452